Glycolysis in an organism or community that the file does not name
Subsystem of 397_or_mb1_mdr_rdr_dp_mb2_lib_bz_fix (JorgeAEP/JorgeEspejel_MasterThesis), a genome-scale metabolic model of an organism or community that the file does not name. It holds 3 reactions and 5 genes.
The model file names no subsystems; reactions are grouped by the subsystem or pathway that their identifiers have in BiGG, VMH, KEGG or MetaCyc, so a group may be only a fragment of its pathway.

1. Dehydrogluconokinase (2DHGLCK), EC 2.7.1.13
   2-Dehydro-D-gluconate + ATP + 2 H+ -> 6-Phospho-2-dehydro-D-gluconate + ADP  (cytosol)
   Genes: NHOLFE_03634
   Rhea 10788, 10789; KEGG R02658; MetaNetX MNXR94789

2. Phosphogluconate 2 dehydrogenase (PGLCNDH), EC 1.1.1.43
   6-Phospho-2-dehydro-D-gluconate + NADPH <-> 6-Phospho-D-gluconate + 2 H+ + NADP+  (cytosol)
   Genes: NHOLFE_03632
   Rhea 16817, 16818; KEGG R02034; MetaNetX MNXR102540

3. Gluconate 2 dehydrogenase  periplasm (GAD2ktpp)
   D-Gluconate [periplasm] + Ubiquinone-8 [cytosol] <-> 2-Dehydro-D-gluconate [periplasm] + Ubiquinol-8 [cytosol]
   Genes: NHOLFE_00704 and NHOLFE_00705 and NHOLFE_00706